A KEGG organism pathway
Organism: Rhizobium sp. Y9 (Prokaryotes > Bacteria > Alphaproteobacteria > Rhizobium)
Genes are placed on KEGG's reference pathway by orthology. The organism may not use every step.
Only part of this genome's gene assignments is listed here. (part 1 of 8)

Reaction sequence 1:
(1) Acetyl-[acyl-carrier protein] + Malonyl-[acyl-carrier protein] <=> Acetoacetyl-[acp]. Acetyl-[acyl-carrier protein] + Malonyl-[acyl-carrier protein] <=> Acetoacetyl-[acp] + CO2 + Acyl-carrier protein (R04355, EC 2.3.1.179, 2.3.1.41). Catalysed by 3-oxoacyl-[acyl-carrier-protein] synthase I: BLX90_12345; 3-oxoacyl-[acyl-carrier-protein] synthase II: BLX90_03750, BLX90_05865, BLX90_05870, BLX90_23325.
(2) Acetoacetyl-[acp] <=> (3R)-3-Hydroxybutanoyl-[acyl-carrier protein]. (3R)-3-Hydroxybutanoyl-[acyl-carrier protein] + NADP+ <=> Acetoacetyl-[acp] + NADPH + H+ (R04533, EC 1.1.1.100). Catalysed by 3-oxoacyl-[acyl-carrier protein] reductase: BLX90_03245, BLX90_03740, BLX90_17260, BLX90_17760, BLX90_22885, BLX90_22905.
(3) (3R)-3-Hydroxybutanoyl-[acyl-carrier protein] <=> But-2-enoyl-[acyl-carrier protein]. (3R)-3-Hydroxybutanoyl-[acyl-carrier protein] <=> But-2-enoyl-[acyl-carrier protein] + H2O (R04428, EC 4.2.1.59). Catalysed by 3-hydroxyacyl-[acyl-carrier protein] dehydratase / trans-2-decenoyl-[acyl-carrier protein] isomerase: BLX90_12350; 3-hydroxyacyl-[acyl-carrier-protein] dehydratase: BLX90_05070, BLX90_05875.
(4) But-2-enoyl-[acyl-carrier protein] <=> Butyryl-[acp]. Butyryl-[acp] + NAD+ <=> But-2-enoyl-[acyl-carrier protein] + NADH + H+ (R04429, EC 1.3.1.9). Catalysed by enoyl-[acyl-carrier protein] reductase I: BLX90_02065, BLX90_12340. Alternatively: Butyryl-[acp] + NADP+ <=> But-2-enoyl-[acyl-carrier protein] + NADPH + H+ (R04430, EC 1.3.1.10). Catalysed by enoyl-[acyl-carrier protein] reductase I: BLX90_02065, BLX90_12340.
(5) Butyryl-[acp] + Malonyl-[acyl-carrier protein] <=> 3-Oxohexanoyl-[acp]. Butyryl-[acp] + Malonyl-[acyl-carrier protein] <=> 3-Oxohexanoyl-[acp] + CO2 + Acyl-carrier protein (R04952, EC 2.3.1.179, 2.3.1.41). Catalysed by 3-oxoacyl-[acyl-carrier-protein] synthase I: BLX90_12345; 3-oxoacyl-[acyl-carrier-protein] synthase II: BLX90_03750, BLX90_05865, BLX90_05870, BLX90_23325.
(6) 3-Oxohexanoyl-[acp] <=> (3R)-3-Hydroxyhexanoyl-[acyl-carrier protein]. (3R)-3-Hydroxyhexanoyl-[acyl-carrier protein] + NADP+ <=> 3-Oxohexanoyl-[acp] + NADPH + H+ (R04953, EC 1.1.1.100). Catalysed by 3-oxoacyl-[acyl-carrier protein] reductase: BLX90_03245, BLX90_03740, BLX90_17260, BLX90_17760, BLX90_22885, BLX90_22905.
(7) (3R)-3-Hydroxyhexanoyl-[acyl-carrier protein] <=> trans-Hex-2-enoyl-[acp]. (3R)-3-Hydroxyhexanoyl-[acyl-carrier protein] <=> trans-Hex-2-enoyl-[acp] + H2O (R04954, EC 4.2.1.59). Catalysed by 3-hydroxyacyl-[acyl-carrier protein] dehydratase / trans-2-decenoyl-[acyl-carrier protein] isomerase: BLX90_12350; 3-hydroxyacyl-[acyl-carrier-protein] dehydratase: BLX90_05070, BLX90_05875.
(8) trans-Hex-2-enoyl-[acp] <=> Hexanoyl-[acp]. Hexanoyl-[acp] + NAD+ <=> trans-Hex-2-enoyl-[acp] + NADH + H+ (R04955, EC 1.3.1.9). Catalysed by enoyl-[acyl-carrier protein] reductase I: BLX90_02065, BLX90_12340. Alternatively: Hexanoyl-[acp] + NADP+ <=> trans-Hex-2-enoyl-[acp] + NADPH + H+ (R04956, EC 1.3.1.10). Catalysed by enoyl-[acyl-carrier protein] reductase I: BLX90_02065, BLX90_12340.
(9) Hexanoyl-[acp] + Malonyl-[acyl-carrier protein] <=> 3-Oxooctanoyl-[acp]. Hexanoyl-[acp] + Malonyl-[acyl-carrier protein] <=> 3-Oxooctanoyl-[acp] + CO2 + Acyl-carrier protein (R04957, EC 2.3.1.179, 2.3.1.41). Catalysed by 3-oxoacyl-[acyl-carrier-protein] synthase I: BLX90_12345; 3-oxoacyl-[acyl-carrier-protein] synthase II: BLX90_03750, BLX90_05865, BLX90_05870, BLX90_23325.
(10) 3-Oxooctanoyl-[acp] <=> (3R)-3-Hydroxyoctanoyl-[acyl-carrier protein]. (3R)-3-Hydroxyoctanoyl-[acyl-carrier protein] + NADP+ <=> 3-Oxooctanoyl-[acp] + NADPH + H+ (R04536, EC 1.1.1.100). Catalysed by 3-oxoacyl-[acyl-carrier protein] reductase: BLX90_03245, BLX90_03740, BLX90_17260, BLX90_17760, BLX90_22885, BLX90_22905.
(11) (3R)-3-Hydroxyoctanoyl-[acyl-carrier protein] <=> trans-Oct-2-enoyl-[acp]. (3R)-3-Hydroxyoctanoyl-[acyl-carrier protein] <=> trans-Oct-2-enoyl-[acp] + H2O (R04537, EC 4.2.1.59). Catalysed by 3-hydroxyacyl-[acyl-carrier protein] dehydratase / trans-2-decenoyl-[acyl-carrier protein] isomerase: BLX90_12350; 3-hydroxyacyl-[acyl-carrier-protein] dehydratase: BLX90_05070, BLX90_05875.
(12) trans-Oct-2-enoyl-[acp] <=> Octanoyl-[acp]. Octanoyl-[acp] + NAD+ <=> trans-Oct-2-enoyl-[acp] + NADH + H+ (R04958, EC 1.3.1.9). Catalysed by enoyl-[acyl-carrier protein] reductase I: BLX90_02065, BLX90_12340. Alternatively: Octanoyl-[acp] + NADP+ <=> trans-Oct-2-enoyl-[acp] + NADPH + H+ (R04959, EC 1.3.1.10). Catalysed by enoyl-[acyl-carrier protein] reductase I: BLX90_02065, BLX90_12340.
(13) Octanoyl-[acp] + Malonyl-[acyl-carrier protein] <=> 3-Oxodecanoyl-[acp]. Octanoyl-[acp] + Malonyl-[acyl-carrier protein] <=> 3-Oxodecanoyl-[acp] + CO2 + Acyl-carrier protein (R04960, EC 2.3.1.179, 2.3.1.41). Catalysed by 3-oxoacyl-[acyl-carrier-protein] synthase I: BLX90_12345; 3-oxoacyl-[acyl-carrier-protein] synthase II: BLX90_03750, BLX90_05865, BLX90_05870, BLX90_23325.
(14) 3-Oxodecanoyl-[acp] <=> (3R)-3-Hydroxydecanoyl-[acyl-carrier protein]. (3R)-3-Hydroxydecanoyl-[acyl-carrier protein] + NADP+ <=> 3-Oxodecanoyl-[acp] + NADPH (R04534, EC 1.1.1.100). Catalysed by 3-oxoacyl-[acyl-carrier protein] reductase: BLX90_03245, BLX90_03740, BLX90_17260, BLX90_17760, BLX90_22885, BLX90_22905.
(15) (3R)-3-Hydroxydecanoyl-[acyl-carrier protein] <=> trans-Dec-2-enoyl-[acp]. (3R)-3-Hydroxydecanoyl-[acyl-carrier protein] <=> trans-Dec-2-enoyl-[acp] + H2O (R04535, EC 4.2.1.59). Catalysed by 3-hydroxyacyl-[acyl-carrier protein] dehydratase / trans-2-decenoyl-[acyl-carrier protein] isomerase: BLX90_12350; 3-hydroxyacyl-[acyl-carrier-protein] dehydratase: BLX90_05070, BLX90_05875.
(16) trans-Dec-2-enoyl-[acp] <=> Decanoyl-[acp]. Decanoyl-[acp] + NAD+ <=> trans-Dec-2-enoyl-[acp] + NADH + H+ (R04961, EC 1.3.1.9). Catalysed by enoyl-[acyl-carrier protein] reductase I: BLX90_02065, BLX90_12340. Alternatively: Decanoyl-[acp] + NADP+ <=> trans-Dec-2-enoyl-[acp] + NADPH + H+ (R04962, EC 1.3.1.10). Catalysed by enoyl-[acyl-carrier protein] reductase I: BLX90_02065, BLX90_12340.
(17) Decanoyl-[acp] + Malonyl-[acyl-carrier protein] <=> 3-Oxododecanoyl-[acp]. Decanoyl-[acp] + Malonyl-[acyl-carrier protein] <=> 3-Oxododecanoyl-[acp] + CO2 + Acyl-carrier protein (R04963, EC 2.3.1.179, 2.3.1.41). Catalysed by 3-oxoacyl-[acyl-carrier-protein] synthase I: BLX90_12345; 3-oxoacyl-[acyl-carrier-protein] synthase II: BLX90_03750, BLX90_05865, BLX90_05870, BLX90_23325.
(18) 3-Oxododecanoyl-[acp] <=> (3R)-3-Hydroxydodecanoyl-[acyl-carrier protein]. (3R)-3-Hydroxydodecanoyl-[acyl-carrier protein] + NADP+ <=> 3-Oxododecanoyl-[acp] + NADPH + H+ (R04964, EC 1.1.1.100). Catalysed by 3-oxoacyl-[acyl-carrier protein] reductase: BLX90_03245, BLX90_03740, BLX90_17260, BLX90_17760, BLX90_22885, BLX90_22905.
(19) (3R)-3-Hydroxydodecanoyl-[acyl-carrier protein] <=> trans-Dodec-2-enoyl-[acp]. (3R)-3-Hydroxydodecanoyl-[acyl-carrier protein] <=> trans-Dodec-2-enoyl-[acp] + H2O (R04965, EC 4.2.1.59). Catalysed by 3-hydroxyacyl-[acyl-carrier protein] dehydratase / trans-2-decenoyl-[acyl-carrier protein] isomerase: BLX90_12350; 3-hydroxyacyl-[acyl-carrier-protein] dehydratase: BLX90_05070, BLX90_05875.
(20) trans-Dodec-2-enoyl-[acp] <=> Dodecanoyl-[acyl-carrier protein]. Dodecanoyl-[acyl-carrier protein] + NAD+ <=> trans-Dodec-2-enoyl-[acp] + NADH + H+ (R04724, EC 1.3.1.9). Catalysed by enoyl-[acyl-carrier protein] reductase I: BLX90_02065, BLX90_12340. Alternatively: Dodecanoyl-[acyl-carrier protein] + NADP+ <=> trans-Dodec-2-enoyl-[acp] + NADPH + H+ (R04725, EC 1.3.1.10). Catalysed by enoyl-[acyl-carrier protein] reductase I: BLX90_02065, BLX90_12340.
(21) Dodecanoyl-[acyl-carrier protein] + Malonyl-[acyl-carrier protein] <=> 3-Oxotetradecanoyl-[acp]. Dodecanoyl-[acyl-carrier protein] + Malonyl-[acyl-carrier protein] <=> 3-Oxotetradecanoyl-[acp] + CO2 + Acyl-carrier protein (R04726, EC 2.3.1.179, 2.3.1.41). Catalysed by 3-oxoacyl-[acyl-carrier-protein] synthase I: BLX90_12345; 3-oxoacyl-[acyl-carrier-protein] synthase II: BLX90_03750, BLX90_05865, BLX90_05870, BLX90_23325.
(22) 3-Oxotetradecanoyl-[acp] <=> (3R)-3-Hydroxytetradecanoyl-[acyl-carrier protein]. (3R)-3-Hydroxytetradecanoyl-[acyl-carrier protein] + NADP+ <=> 3-Oxotetradecanoyl-[acp] + NADPH + H+ (R04566, EC 1.1.1.100). Catalysed by 3-oxoacyl-[acyl-carrier protein] reductase: BLX90_03245, BLX90_03740, BLX90_17260, BLX90_17760, BLX90_22885, BLX90_22905.
(23) (3R)-3-Hydroxytetradecanoyl-[acyl-carrier protein] <=> trans-Tetradec-2-enoyl-[acp]. (3R)-3-Hydroxytetradecanoyl-[acyl-carrier protein] <=> trans-Tetradec-2-enoyl-[acp] + H2O (R04568, EC 4.2.1.59). Catalysed by 3-hydroxyacyl-[acyl-carrier protein] dehydratase / trans-2-decenoyl-[acyl-carrier protein] isomerase: BLX90_12350; 3-hydroxyacyl-[acyl-carrier-protein] dehydratase: BLX90_05070, BLX90_05875.
(24) trans-Tetradec-2-enoyl-[acp] <=> Tetradecanoyl-[acp]. Tetradecanoyl-[acp] + NAD+ <=> trans-Tetradec-2-enoyl-[acp] + NADH + H+ (R04966, EC 1.3.1.9). Catalysed by enoyl-[acyl-carrier protein] reductase I: BLX90_02065, BLX90_12340. Alternatively: Tetradecanoyl-[acp] + NADP+ <=> trans-Tetradec-2-enoyl-[acp] + NADPH + H+ (R04967, EC 1.3.1.10). Catalysed by enoyl-[acyl-carrier protein] reductase I: BLX90_02065, BLX90_12340.
(25) Tetradecanoyl-[acp] + Malonyl-[acyl-carrier protein] <=> 3-Oxohexadecanoyl-[acp]. Tetradecanoyl-[acp] + Malonyl-[acyl-carrier protein] <=> 3-Oxohexadecanoyl-[acp] + CO2 + Acyl-carrier protein (R04968, EC 2.3.1.179, 2.3.1.41). Catalysed by 3-oxoacyl-[acyl-carrier-protein] synthase I: BLX90_12345; 3-oxoacyl-[acyl-carrier-protein] synthase II: BLX90_03750, BLX90_05865, BLX90_05870, BLX90_23325.
(26) 3-Oxohexadecanoyl-[acp] <=> (3R)-3-Hydroxypalmitoyl-[acyl-carrier protein]. (3R)-3-Hydroxypalmitoyl-[acyl-carrier protein] + NADP+ <=> 3-Oxohexadecanoyl-[acp] + NADPH + H+ (R04543, EC 1.1.1.100). Catalysed by 3-oxoacyl-[acyl-carrier protein] reductase: BLX90_03245, BLX90_03740, BLX90_17260, BLX90_17760, BLX90_22885, BLX90_22905.
(27) (3R)-3-Hydroxypalmitoyl-[acyl-carrier protein] <=> trans-Hexadec-2-enoyl-[acp]. (3R)-3-Hydroxypalmitoyl-[acyl-carrier protein] <=> trans-Hexadec-2-enoyl-[acp] + H2O (R04544, EC 4.2.1.59). Catalysed by 3-hydroxyacyl-[acyl-carrier protein] dehydratase / trans-2-decenoyl-[acyl-carrier protein] isomerase: BLX90_12350; 3-hydroxyacyl-[acyl-carrier-protein] dehydratase: BLX90_05070, BLX90_05875.
(28) trans-Hexadec-2-enoyl-[acp] <=> Hexadecanoyl-[acp]. Hexadecanoyl-[acp] + NAD+ <=> trans-Hexadec-2-enoyl-[acp] + NADH + H+ (R04969, EC 1.3.1.9). Catalysed by enoyl-[acyl-carrier protein] reductase I: BLX90_02065, BLX90_12340. Alternatively: Hexadecanoyl-[acp] + NADP+ <=> trans-Hexadec-2-enoyl-[acp] + NADPH + H+ (R04970, EC 1.3.1.10). Catalysed by enoyl-[acyl-carrier protein] reductase I: BLX90_02065, BLX90_12340.

Reaction sequence 2:
(1) beta-D-Glucose 6-phosphate <=> D-Glucono-1,5-lactone 6-phosphate. beta-D-Glucose 6-phosphate + NADP+ <=> D-Glucono-1,5-lactone 6-phosphate + NADPH + H+ (R02736, EC 1.1.1.363, 1.1.1.49). Catalysed by glucose-6-phosphate 1-dehydrogenase: BLX90_01285. Alternatively: beta-D-Glucose 6-phosphate + NAD+ <=> D-Glucono-1,5-lactone 6-phosphate + NADH + H+ (R10907, EC 1.1.1.363). Catalysed by glucose-6-phosphate 1-dehydrogenase: BLX90_01285.
(2) D-Glucono-1,5-lactone 6-phosphate <=> 6-Phospho-D-gluconate. D-Glucono-1,5-lactone 6-phosphate + H2O <=> 6-Phospho-D-gluconate (R02035, EC 3.1.1.31). Catalysed by 6-phosphogluconolactonase: BLX90_01280.
(3) 6-Phospho-D-gluconate <=> D-Ribulose 5-phosphate. 6-Phospho-D-gluconate + NADP+ <=> D-Ribulose 5-phosphate + CO2 + NADPH + H+ (R01528, EC 1.1.1.44). Catalysed by 6-phosphogluconate dehydrogenase: BLX90_05280. Alternatively: 6-Phospho-D-gluconate + NAD+ <=> D-Ribulose 5-phosphate + CO2 + NADH + H+ (R10221, EC 1.1.1.343). Catalysed by 6-phosphogluconate dehydrogenase: BLX90_05280.
(4) D-Ribulose 5-phosphate <=> D-Xylulose 5-phosphate (R01529, EC 5.1.3.1). Catalysed by ribulose-phosphate 3-epimerase: BLX90_07005.
(5) From the product of step 3: D-Ribulose 5-phosphate <=> D-Ribose 5-phosphate. D-Ribose 5-phosphate <=> D-Ribulose 5-phosphate (R01056, EC 5.3.1.6). Catalysed by ribose 5-phosphate isomerase A: BLX90_05950.
(6) D-Ribose 5-phosphate + D-Xylulose 5-phosphate <=> Sedoheptulose 7-phosphate + D-Glyceraldehyde 3-phosphate. Sedoheptulose 7-phosphate + D-Glyceraldehyde 3-phosphate <=> D-Ribose 5-phosphate + D-Xylulose 5-phosphate (R01641, EC 2.2.1.1). Catalysed by transketolase: BLX90_16610.
(7) Sedoheptulose 7-phosphate + D-Glyceraldehyde 3-phosphate <=> D-Erythrose 4-phosphate + D-Fructose 6-phosphate (R08575, EC 2.2.1.2). Catalysed by transaldolase: BLX90_14680.
(8) D-Erythrose 4-phosphate + D-Xylulose 5-phosphate <=> D-Fructose 6-phosphate + D-Glyceraldehyde 3-phosphate. D-Fructose 6-phosphate + D-Glyceraldehyde 3-phosphate <=> D-Erythrose 4-phosphate + D-Xylulose 5-phosphate (R01067, EC 2.2.1.1). Catalysed by transketolase: BLX90_16610.
(9) D-Fructose 6-phosphate <=> alpha-D-Glucose 6-phosphate. alpha-D-Glucose 6-phosphate <=> D-Fructose 6-phosphate (R13199, EC 5.3.1.9). Catalysed by glucose-6-phosphate isomerase: BLX90_00400.
(10) alpha-D-Glucose 6-phosphate <=> beta-D-Glucose 6-phosphate (R02739, EC 5.3.1.9). Catalysed by glucose-6-phosphate isomerase: BLX90_00400.

Reaction sequence 3:
(1) Pyruvate <=> (S)-2-Acetolactate. (S)-2-Acetolactate + CO2 <=> 2 Pyruvate (R00226, EC 2.2.1.6). Catalysed by acetolactate synthase I/II/III large subunit: BLX90_07810, BLX90_08210; acetolactate synthase I/III small subunit: BLX90_07805.
(2) (S)-2-Acetolactate <=> 3-Hydroxy-3-methyl-2-oxobutanoic acid (R05071, EC 1.1.1.86). Catalysed by ketol-acid reductoisomerase: BLX90_07730.
(3) 3-Hydroxy-3-methyl-2-oxobutanoic acid => (R)-2,3-Dihydroxy-3-methylbutanoate. (R)-2,3-Dihydroxy-3-methylbutanoate + NADP+ <=> 3-Hydroxy-3-methyl-2-oxobutanoic acid + NADPH + H+ (R04440, EC 1.1.1.86). Catalysed by ketol-acid reductoisomerase: BLX90_07730.
- Alternative to steps 2-3: (S)-2-Acetolactate => (R)-2,3-Dihydroxy-3-methylbutanoate. (R)-2,3-Dihydroxy-3-methylbutanoate + NADP+ <=> (S)-2-Acetolactate + NADPH + H+ (R04439, EC 1.1.1.86). Catalysed by ketol-acid reductoisomerase: BLX90_07730.
(4) (R)-2,3-Dihydroxy-3-methylbutanoate <=> 3-Methyl-2-oxobutanoic acid. (R)-2,3-Dihydroxy-3-methylbutanoate <=> 3-Methyl-2-oxobutanoic acid + H2O (R04441, EC 4.2.1.9). Catalysed by dihydroxy-acid dehydratase: BLX90_07335.
(5) 3-Methyl-2-oxobutanoic acid <=> L-Valine. L-Valine + 2-Oxoglutarate <=> 3-Methyl-2-oxobutanoic acid + L-Glutamate (R01214, EC 2.6.1.42). Catalysed by branched-chain amino acid aminotransferase: BLX90_02645.
(6) New starting compound: 2-Oxobutanoate <=> (S)-2-Aceto-2-hydroxybutanoate. Pyruvate + 2-Oxobutanoate <=> (S)-2-Aceto-2-hydroxybutanoate + CO2 (R08648, EC 2.2.1.6). Catalysed by acetolactate synthase I/II/III large subunit: BLX90_07810, BLX90_08210; acetolactate synthase I/III small subunit: BLX90_07805.
(7) (S)-2-Aceto-2-hydroxybutanoate <=> (R)-3-Hydroxy-3-methyl-2-oxopentanoate (R05069, EC 1.1.1.86). Catalysed by ketol-acid reductoisomerase: BLX90_07730.
(8) (R)-3-Hydroxy-3-methyl-2-oxopentanoate => (R)-2,3-Dihydroxy-3-methylpentanoate. (R)-2,3-Dihydroxy-3-methylpentanoate + NADP+ <=> (R)-3-Hydroxy-3-methyl-2-oxopentanoate + NADPH + H+ (R05068, EC 1.1.1.86). Catalysed by ketol-acid reductoisomerase: BLX90_07730.
(9) (R)-2,3-Dihydroxy-3-methylpentanoate <=> (S)-3-Methyl-2-oxopentanoic acid. (R)-2,3-Dihydroxy-3-methylpentanoate <=> (S)-3-Methyl-2-oxopentanoic acid + H2O (R05070, EC 4.2.1.9). Catalysed by dihydroxy-acid dehydratase: BLX90_07335.
(10) (S)-3-Methyl-2-oxopentanoic acid <=> L-Isoleucine. L-Isoleucine + 2-Oxoglutarate <=> (S)-3-Methyl-2-oxopentanoic acid + L-Glutamate (R02199, EC 2.6.1.42). Catalysed by branched-chain amino acid aminotransferase: BLX90_02645.

Reaction sequence 4:
(1) 5-Phospho-alpha-D-ribose 1-diphosphate + L-Glutamine <=> 5-Phosphoribosylamine. 5-Phosphoribosylamine + Diphosphate + L-Glutamate <=> L-Glutamine + 5-Phospho-alpha-D-ribose 1-diphosphate + H2O (R01072, EC 2.4.2.14). Catalysed by amidophosphoribosyltransferase: BLX90_03645.
(2) 5-Phosphoribosylamine <=> 5'-Phosphoribosylglycinamide. ATP + 5-Phosphoribosylamine + Glycine <=> ADP + Orthophosphate + 5'-Phosphoribosylglycinamide (R04144, EC 6.3.4.13). Catalysed by phosphoribosylamine---glycine ligase: BLX90_01505.
(3) 5'-Phosphoribosylglycinamide <=> 5'-Phosphoribosyl-N-formylglycinamide. 10-Formyltetrahydrofolate + 5'-Phosphoribosylglycinamide <=> Tetrahydrofolate + 5'-Phosphoribosyl-N-formylglycinamide (R04325, EC 2.1.2.2). Catalysed by phosphoribosylglycinamide formyltransferase 1: BLX90_03955.
(4) 5'-Phosphoribosyl-N-formylglycinamide <=> 2-(Formamido)-N1-(5'-phosphoribosyl)acetamidine. ATP + 5'-Phosphoribosyl-N-formylglycinamide + L-Glutamine + H2O <=> ADP + Orthophosphate + 2-(Formamido)-N1-(5'-phosphoribosyl)acetamidine + L-Glutamate (R04463, EC 6.3.5.3). Catalysed by phosphoribosylformylglycinamidine synthase subunit PurS: BLX90_07030; phosphoribosylformylglycinamidine synthase subunit PurQ / glutaminase: BLX90_07035; phosphoribosylformylglycinamidine synthase subunit PurL: BLX90_07060.
(5) 2-(Formamido)-N1-(5'-phosphoribosyl)acetamidine <=> Aminoimidazole ribotide. ATP + 2-(Formamido)-N1-(5'-phosphoribosyl)acetamidine <=> ADP + Orthophosphate + Aminoimidazole ribotide (R04208, EC 6.3.3.1). Catalysed by phosphoribosylformylglycinamidine cyclo-ligase: BLX90_03960.
(6) Aminoimidazole ribotide <=> 5-Carboxyamino-1-(5-phospho-D-ribosyl)imidazole. ATP + Aminoimidazole ribotide + HCO3- <=> ADP + Orthophosphate + 5-Carboxyamino-1-(5-phospho-D-ribosyl)imidazole (R07404, EC 6.3.4.18). Catalysed by 5-(carboxyamino)imidazole ribonucleotide synthase: BLX90_16710.
(7) 5-Carboxyamino-1-(5-phospho-D-ribosyl)imidazole <=> 1-(5-Phospho-D-ribosyl)-5-amino-4-imidazolecarboxylate (R07405, EC 5.4.99.18). Catalysed by 5-(carboxyamino)imidazole ribonucleotide mutase: BLX90_16705.
(8) 1-(5-Phospho-D-ribosyl)-5-amino-4-imidazolecarboxylate <=> 1-(5'-Phosphoribosyl)-5-amino-4-(N-succinocarboxamide)-imidazole. ATP + 1-(5-Phospho-D-ribosyl)-5-amino-4-imidazolecarboxylate + L-Aspartate <=> ADP + Orthophosphate + 1-(5'-Phosphoribosyl)-5-amino-4-(N-succinocarboxamide)-imidazole (R04591, EC 6.3.2.6). Catalysed by phosphoribosylaminoimidazole-succinocarboxamide synthase: BLX90_07025, BLX90_10240.
(9) 1-(5'-Phosphoribosyl)-5-amino-4-(N-succinocarboxamide)-imidazole <=> 1-(5'-Phosphoribosyl)-5-amino-4-imidazolecarboxamide. 1-(5'-Phosphoribosyl)-5-amino-4-(N-succinocarboxamide)-imidazole <=> Fumarate + 1-(5'-Phosphoribosyl)-5-amino-4-imidazolecarboxamide (R04559, EC 4.3.2.2). Catalysed by adenylosuccinate lyase: BLX90_07015.
(10) 1-(5'-Phosphoribosyl)-5-amino-4-imidazolecarboxamide <=> 1-(5'-Phosphoribosyl)-5-formamido-4-imidazolecarboxamide. 10-Formyltetrahydrofolate + 1-(5'-Phosphoribosyl)-5-amino-4-imidazolecarboxamide <=> Tetrahydrofolate + 1-(5'-Phosphoribosyl)-5-formamido-4-imidazolecarboxamide (R04560, EC 2.1.2.3). Catalysed by phosphoribosylaminoimidazolecarboxamide formyltransferase / IMP cyclohydrolase: BLX90_11575.
(11) 1-(5'-Phosphoribosyl)-5-formamido-4-imidazolecarboxamide <=> IMP. IMP + H2O <=> 1-(5'-Phosphoribosyl)-5-formamido-4-imidazolecarboxamide (R01127, EC 3.5.4.10). Catalysed by phosphoribosylaminoimidazolecarboxamide formyltransferase / IMP cyclohydrolase: BLX90_11575.

Reaction sequence 5:
(1) 5-Phospho-alpha-D-ribose 1-diphosphate <=> 1-(5-Phospho-D-ribosyl)-ATP. 1-(5-Phospho-D-ribosyl)-ATP + Diphosphate <=> ATP + 5-Phospho-alpha-D-ribose 1-diphosphate (R01071, EC 2.4.2.17). Catalysed by ATP phosphoribosyltransferase: hisG (BLX90_01680); ATP phosphoribosyltransferase regulatory subunit: hisZ (BLX90_01675).
(2) 1-(5-Phospho-D-ribosyl)-ATP <=> Phosphoribosyl-AMP. 1-(5-Phospho-D-ribosyl)-ATP + H2O <=> Phosphoribosyl-AMP + Diphosphate (R04035, EC 3.6.1.31). Catalysed by phosphoribosyl-ATP pyrophosphohydrolase: BLX90_11825.
(3) Phosphoribosyl-AMP <=> 5-(5-Phospho-D-ribosylaminoformimino)-1-(5-phosphoribosyl)-imidazole-4-carboxamide. Phosphoribosyl-AMP + H2O <=> 5-(5-Phospho-D-ribosylaminoformimino)-1-(5-phosphoribosyl)-imidazole-4-carboxamide (R04037, EC 3.5.4.19). Catalysed by phosphoribosyl-AMP cyclohydrolase: BLX90_06590.
(4) 5-(5-Phospho-D-ribosylaminoformimino)-1-(5-phosphoribosyl)-imidazole-4-carboxamide <=> N-(5'-Phospho-D-1'-ribulosylformimino)-5-amino-1-(5''-phospho-D-ribosyl)-4-imidazolecarboxamide (R04640, EC 5.3.1.16). Catalysed by phosphoribosylformimino-5-aminoimidazole carboxamide ribotide isomerase: BLX90_11835.
(5) N-(5'-Phospho-D-1'-ribulosylformimino)-5-amino-1-(5''-phospho-D-ribosyl)-4-imidazolecarboxamide <=> D-erythro-1-(Imidazol-4-yl)glycerol 3-phosphate. N-(5'-Phospho-D-1'-ribulosylformimino)-5-amino-1-(5''-phospho-D-ribosyl)-4-imidazolecarboxamide + L-Glutamine <=> D-erythro-1-(Imidazol-4-yl)glycerol 3-phosphate + 1-(5'-Phosphoribosyl)-5-amino-4-imidazolecarboxamide + L-Glutamate (R04558, EC 4.3.2.10). Catalysed by imidazole glycerol-phosphate synthase subunit HisF: BLX90_11830; imidazole glycerol-phosphate synthase subunit HisH: BLX90_11840.
(6) D-erythro-1-(Imidazol-4-yl)glycerol 3-phosphate <=> 3-(Imidazol-4-yl)-2-oxopropyl phosphate. D-erythro-1-(Imidazol-4-yl)glycerol 3-phosphate <=> 3-(Imidazol-4-yl)-2-oxopropyl phosphate + H2O (R03457, EC 4.2.1.19). Catalysed by imidazoleglycerol-phosphate dehydratase: BLX90_11850.
(7) 3-(Imidazol-4-yl)-2-oxopropyl phosphate <=> L-Histidinol phosphate. L-Histidinol phosphate + 2-Oxoglutarate <=> 3-(Imidazol-4-yl)-2-oxopropyl phosphate + L-Glutamate (R03243, EC 2.6.1.9). Catalysed by histidinol-phosphate aminotransferase: BLX90_03340, BLX90_13420, BLX90_16270.
(8) L-Histidinol phosphate <=> L-Histidinol. L-Histidinol phosphate + H2O <=> L-Histidinol + Orthophosphate (R03013, EC 3.1.3.15). Catalysed by histidinol-phosphatase: BLX90_18175.
(9) L-Histidinol <=> L-Histidinal. L-Histidinol + NAD+ <=> L-Histidinal + NADH + H+ (R03012, EC 1.1.1.23). Catalysed by histidinol dehydrogenase: BLX90_00930, BLX90_13450.
(10) L-Histidinal <=> L-Histidine. L-Histidinal + H2O + NAD+ <=> L-Histidine + NADH + H+ (R01163, EC 1.1.1.23). Catalysed by histidinol dehydrogenase: BLX90_00930, BLX90_13450.

Reaction sequence 6:
(1) L-Aspartate <=> 4-Phospho-L-aspartate. ATP + L-Aspartate <=> ADP + 4-Phospho-L-aspartate (R00480, EC 2.7.2.4). Catalysed by aspartate kinase: BLX90_19535.
(2) 4-Phospho-L-aspartate <=> L-Aspartate 4-semialdehyde. L-Aspartate 4-semialdehyde + Orthophosphate + NADP+ <=> 4-Phospho-L-aspartate + NADPH + H+ (R02291, EC 1.2.1.11). Catalysed by aspartate-semialdehyde dehydrogenase: BLX90_09930.
(3) L-Aspartate 4-semialdehyde <=> (2S,4S)-4-Hydroxy-2,3,4,5-tetrahydrodipicolinate. L-Aspartate 4-semialdehyde + Pyruvate <=> (2S,4S)-4-Hydroxy-2,3,4,5-tetrahydrodipicolinate + H2O (R10147, EC 4.3.3.7). Catalysed by 4-hydroxy-tetrahydrodipicolinate synthase: BLX90_02780, BLX90_03400, BLX90_09985, BLX90_18345, BLX90_19895, BLX90_21950, BLX90_23080.
(4) (2S,4S)-4-Hydroxy-2,3,4,5-tetrahydrodipicolinate <=> 2,3,4,5-Tetrahydrodipicolinate. 2,3,4,5-Tetrahydrodipicolinate + NAD+ + H2O <=> (2S,4S)-4-Hydroxy-2,3,4,5-tetrahydrodipicolinate + NADH + H+ (R04198, EC 1.17.1.8). Catalysed by 4-hydroxy-tetrahydrodipicolinate reductase: BLX90_12500. Alternatively: 2,3,4,5-Tetrahydrodipicolinate + NADP+ + H2O <=> (2S,4S)-4-Hydroxy-2,3,4,5-tetrahydrodipicolinate + NADPH + H+ (R04199, EC 1.17.1.8). Catalysed by 4-hydroxy-tetrahydrodipicolinate reductase: BLX90_12500.
(5) 2,3,4,5-Tetrahydrodipicolinate <=> N-Succinyl-2-L-amino-6-oxoheptanedioate. Succinyl-CoA + 2,3,4,5-Tetrahydrodipicolinate + H2O <=> CoA + N-Succinyl-2-L-amino-6-oxoheptanedioate (R04365, EC 2.3.1.117). Catalysed by 2,3,4,5-tetrahydropyridine-2,6-dicarboxylate N-succinyltransferase: BLX90_00235.
(6) N-Succinyl-2-L-amino-6-oxoheptanedioate <=> N-Succinyl-LL-2,6-diaminoheptanedioate. N-Succinyl-LL-2,6-diaminoheptanedioate + 2-Oxoglutarate <=> N-Succinyl-2-L-amino-6-oxoheptanedioate + L-Glutamate (R04475, EC 2.6.1.17). Catalysed by acetylornithine/N-succinyldiaminopimelate aminotransferase: BLX90_00510.
(7) N-Succinyl-LL-2,6-diaminoheptanedioate <=> LL-2,6-Diaminoheptanedioate. N-Succinyl-LL-2,6-diaminoheptanedioate + H2O <=> Succinate + LL-2,6-Diaminoheptanedioate (R02734, EC 3.5.1.18). Catalysed by succinyl-diaminopimelate desuccinylase: BLX90_00230.
(8) LL-2,6-Diaminoheptanedioate <=> meso-2,6-Diaminoheptanedioate (R02735, EC 5.1.1.7). Catalysed by diaminopimelate epimerase: BLX90_10965.
(9) meso-2,6-Diaminoheptanedioate <=> L-Lysine. meso-2,6-Diaminoheptanedioate <=> L-Lysine + CO2 (R00451, EC 4.1.1.20). Catalysed by diaminopimelate decarboxylase: BLX90_06225, BLX90_16210.

Reaction sequence 7:
(1) ADP <=> dADP. dADP + Thioredoxin disulfide + H2O <=> Thioredoxin + ADP (R02017, EC 1.17.4.1). Catalysed by ribonucleoside-diphosphate reductase alpha chain: BLX90_06475, BLX90_11970; ribonucleoside-diphosphate reductase beta chain: BLX90_11975.
(2) dADP <=> dATP. ATP + dADP <=> ADP + dATP (R01137, EC 2.7.4.6). Catalysed by nucleoside-diphosphate kinase: BLX90_03865.
(3) New starting compound: GDP <=> dGDP. dGDP + Thioredoxin disulfide + H2O <=> GDP + Thioredoxin (R02019, EC 1.17.4.1). Catalysed by ribonucleoside-diphosphate reductase alpha chain: BLX90_06475, BLX90_11970; ribonucleoside-diphosphate reductase beta chain: BLX90_11975.
(4) dGDP <=> dGTP. ATP + dGDP <=> ADP + dGTP (R01857, EC 2.7.4.6). Catalysed by nucleoside-diphosphate kinase: BLX90_03865.
(5) New starting compound: CDP <=> dCDP. dCDP + Thioredoxin disulfide + H2O <=> Thioredoxin + CDP (R02024, EC 1.17.4.1). Catalysed by ribonucleoside-diphosphate reductase alpha chain: BLX90_06475, BLX90_11970; ribonucleoside-diphosphate reductase beta chain: BLX90_11975.
(6) dCDP <=> dCTP. ATP + dCDP <=> ADP + dCTP (R02326, EC 2.7.4.6). Catalysed by nucleoside-diphosphate kinase: BLX90_03865.
(7) New starting compound: UDP <=> dUDP. dUDP + Thioredoxin disulfide + H2O <=> Thioredoxin + UDP (R02018, EC 1.17.4.1). Catalysed by ribonucleoside-diphosphate reductase alpha chain: BLX90_06475, BLX90_11970; ribonucleoside-diphosphate reductase beta chain: BLX90_11975.
(8) dUDP <=> dUTP. ATP + dUDP <=> ADP + dUTP (R02331, EC 2.7.4.6). Catalysed by nucleoside-diphosphate kinase: BLX90_03865.

Reaction sequence 8:
(1) GTP <=> Formamidopyrimidine nucleoside triphosphate. GTP + H2O <=> Formamidopyrimidine nucleoside triphosphate (R00428, EC 3.5.4.16). Catalysed by GTP cyclohydrolase IA: BLX90_06585.
(2) Formamidopyrimidine nucleoside triphosphate <=> 2,5-Diaminopyrimidine nucleoside triphosphate. Formamidopyrimidine nucleoside triphosphate + H2O <=> 2,5-Diaminopyrimidine nucleoside triphosphate + Formate (R05046, EC 3.5.4.16). Catalysed by GTP cyclohydrolase IA: BLX90_06585.
(3) 2,5-Diaminopyrimidine nucleoside triphosphate <=> 2,5-Diamino-6-(5'-triphosphoryl-3',4'-trihydroxy-2'-oxopentyl)-amino-4-oxopyrimidine (R05048, EC 3.5.4.16). Catalysed by GTP cyclohydrolase IA: BLX90_06585.
(4) 2,5-Diamino-6-(5'-triphosphoryl-3',4'-trihydroxy-2'-oxopentyl)-amino-4-oxopyrimidine <=> 7,8-Dihydroneopterin 3'-triphosphate. 7,8-Dihydroneopterin 3'-triphosphate + H2O <=> 2,5-Diamino-6-(5'-triphosphoryl-3',4'-trihydroxy-2'-oxopentyl)-amino-4-oxopyrimidine (R04639, EC 3.5.4.16). Catalysed by GTP cyclohydrolase IA: BLX90_06585.
(5) 7,8-Dihydroneopterin 3'-triphosphate <=> 6-Carboxy-5,6,7,8-tetrahydropterin. 7,8-Dihydroneopterin 3'-triphosphate + H2O <=> 6-Carboxy-5,6,7,8-tetrahydropterin + Acetaldehyde + Triphosphate (R09959, EC 4.1.2.50). Catalysed by 6-pyruvoyltetrahydropterin/6-carboxytetrahydropterin synthase: BLX90_20475.
(6) 6-Carboxy-5,6,7,8-tetrahydropterin <=> 7-Carboxy-7-carbaguanine. 6-Carboxy-5,6,7,8-tetrahydropterin <=> 7-Carboxy-7-carbaguanine + Ammonia (R10002, EC 4.3.99.3). Catalysed by 7-carboxy-7-deazaguanine synthase: BLX90_20480.
(7) 7-Carboxy-7-carbaguanine <=> 7-Cyano-7-carbaguanine. 2 ATP + Ammonia + 7-Carboxy-7-carbaguanine <=> 2 AMP + 2 Diphosphate + 7-Cyano-7-carbaguanine (R09978, EC 6.3.4.20). Catalysed by 7-cyano-7-deazaguanine synthase: BLX90_20470.
(8) 7-Cyano-7-carbaguanine <=> 7-Aminomethyl-7-carbaguanine. 7-Aminomethyl-7-carbaguanine + 2 NADP+ <=> 7-Cyano-7-carbaguanine + 2 NADPH + 2 H+ (R07605, EC 1.7.1.13). Catalysed by 7-cyano-7-deazaguanine reductase: BLX90_08910.

Reaction sequence 9:
(1) Phosphoenolpyruvate + D-Erythrose 4-phosphate <=> 2-Dehydro-3-deoxy-D-arabino-heptonate 7-phosphate. Phosphoenolpyruvate + D-Erythrose 4-phosphate + H2O <=> 2-Dehydro-3-deoxy-D-arabino-heptonate 7-phosphate + Orthophosphate (R01826, EC 2.5.1.54). Catalysed by 3-deoxy-7-phosphoheptulonate synthase: BLX90_05930.
(2) 2-Dehydro-3-deoxy-D-arabino-heptonate 7-phosphate <=> 3-Dehydroquinate. 2-Dehydro-3-deoxy-D-arabino-heptonate 7-phosphate <=> 3-Dehydroquinate + Orthophosphate (R03083, EC 4.2.3.4). Catalysed by 3-dehydroquinate synthase: BLX90_16335.
(3) 3-Dehydroquinate <=> 3-Dehydroshikimate. 3-Dehydroquinate <=> 3-Dehydroshikimate + H2O (R03084, EC 4.2.1.10). Catalysed by 3-dehydroquinate dehydratase II: BLX90_04820, BLX90_14355.
(4) 3-Dehydroshikimate <=> Shikimate. Shikimate + NADP+ <=> 3-Dehydroshikimate + NADPH + H+ (R02413, EC 1.1.1.25). Catalysed by shikimate dehydrogenase: BLX90_11650.
(5) Shikimate <=> Shikimate 3-phosphate. ATP + Shikimate <=> ADP + Shikimate 3-phosphate (R02412, EC 2.7.1.71). Catalysed by shikimate kinase: BLX90_16340.
(6) Shikimate 3-phosphate <=> 5-O-(1-Carboxyvinyl)-3-phosphoshikimate. Phosphoenolpyruvate + Shikimate 3-phosphate <=> Orthophosphate + 5-O-(1-Carboxyvinyl)-3-phosphoshikimate (R03460, EC 2.5.1.19). Catalysed by 3-phosphoshikimate 1-carboxyvinyltransferase: BLX90_01475.
(7) 5-O-(1-Carboxyvinyl)-3-phosphoshikimate <=> Chorismate. 5-O-(1-Carboxyvinyl)-3-phosphoshikimate <=> Chorismate + Orthophosphate (R01714, EC 4.2.3.5). Catalysed by chorismate synthase: BLX90_02050.

Reaction sequence 10:
(1) Oxaloacetate + Acetyl-CoA <=> Citrate. Citrate + CoA <=> Acetyl-CoA + H2O + Oxaloacetate (R00351, EC 2.3.3.1). Catalysed by citrate synthase: BLX90_05090.
(2) Citrate <=> Isocitrate. Citrate <=> cis-Aconitate + H2O (R01325, EC 4.2.1.3). Catalysed by aconitate hydratase 2 / 2-methylisocitrate dehydratase: BLX90_13610; aconitate hydratase A / 2-methylisocitrate dehydratase: BLX90_10910, BLX90_23230. Then: Isocitrate <=> cis-Aconitate + H2O (R01900, EC 4.2.1.3). Catalysed by aconitate hydratase 2 / 2-methylisocitrate dehydratase: BLX90_13610; aconitate hydratase A / 2-methylisocitrate dehydratase: BLX90_10910, BLX90_23230. Alternatively: Citrate <=> Isocitrate (R01324, EC 4.2.1.3). Catalysed by aconitate hydratase 2 / 2-methylisocitrate dehydratase: BLX90_13610; aconitate hydratase A / 2-methylisocitrate dehydratase: BLX90_10910, BLX90_23230.
(3) Isocitrate <=> 2-Oxoglutarate. Isocitrate + NADP+ <=> Oxalosuccinate + NADPH + H+ (R01899, EC 1.1.1.42). Catalysed by isocitrate dehydrogenase: BLX90_07165. Then: Oxalosuccinate <=> 2-Oxoglutarate + CO2 (R00268, EC 1.1.1.42). Catalysed by isocitrate dehydrogenase: BLX90_07165. Alternatively: Isocitrate + NADP+ <=> 2-Oxoglutarate + CO2 + NADPH + H+ (R00267, EC 1.1.1.42). Catalysed by isocitrate dehydrogenase: BLX90_07165.

The pathway described above: Metabolic pathways - Rhizobium sp. Y9
KEGG pathway rhiy01100
Class: Pathway map
